YT_bin_22_pep (JianfengLiu1/Biohydrogen_GEMs_iMeta): Starch and sucrose metabolism
Organism: an organism or community that the file does not name
5 reactions and 6 genes.
The model file names no subsystems; reactions are grouped by the subsystem or pathway that their identifiers have in BiGG, VMH, KEGG or MetaCyc, so a group may be only a fragment of its pathway.

1. Beta-glucosidase, EC 3.2.1.21, 3.2.1.74
   Cellobiose + H2O <-> 2 D-Glucose  (cytosol)
   Genes: YT_bin_22_GM001815 or YT_bin_22_GM002498

2. RXN-12960
   ATP + Maltose <-> ADP + H+ + Alpha-maltose 1-phosphate  (cytosol)
   Genes: YT_bin_22_GM003462

3. Maltosyltransferase  4 units specific
   2 Alpha-maltose 1-phosphate -> Glycogen 4 units linear glucan + 2 Phosphate  (cytosol)

4. Glycogen phosphorylase  4 units
   Glycogen 4 units linear glucan + 4 Phosphate -> 4 D-Glucose 1-phosphate  (cytosol)

5. Alpha glucosidase, EC 3.2.1.20
   H2O + Maltose -> 2 D-Glucose  (cytosol)
   Genes: YT_bin_22_GM001110 or YT_bin_22_GM002212 or YT_bin_22_GM002657